# Phosphatidylethanolamine Biosynthesis PE(22:0/14:0) (SMP0015635, PW016507)

Organism: Homo sapiens
Category: Metabolite Pathway / Metabolic

## Summary
Phosphatidylethanolamines (PE) are a class of phospholipids that incorporate a phosphoric acid headgroup into a diacylglycerol backbone. They are the second most abundant phospholipid in eukaryotic cell membranes, and contrary to phosphatidylcholine, it is concentrated with phosphatidylserine in the cell membrane's inner leaflet. In Homo sapiens, there exist two phosphatidylethanolamine biosynthesis pathways. In the visualization, all enzymes that are dark green in colour are membrane-localized. The first pathway synthesizes phosphatidylethanolamine from ethanolamine via the Kennedy pathway. First, the cytosol-localized enzyme choline/ethanolamine kinase catalyzes the conversion of choline into phosphocholine. Second, choline-phosphate cytidylyltransferase, localized to the endoplasmic reticulum membrane, catalyzes the conversion of phosphocholine to CDP-choline. Last, choline/ethanolaminephosphotransferase catalyzes phosphatidylcholine biosynthesis from CDP-choline. It requires either magnesium or manganese ions as cofactors. Phosphatidylethanolamine is also synthesized from phosphatidylserine at the mitochondrial inner membrane by phosphatidylserine decarboxylase. Phosphatidylserine, itself, is synthesized using a base-exchange reaction with phosphatidylcholine. This reaction is catalyzed by phosphatidylserine synthase which is located in the endoplasmic reticulum membrane.

## Proteins
Phosphatidylserine synthase 1 (PTDSS1, P48651); Phosphatidylserine decarboxylase proenzyme (PISD, Q9UG56); Ethanolamine-phosphate cytidylyltransferase (PCYT2, Q99447); Choline/ethanolaminephosphotransferase 1 (CEPT1, Q9Y6K0); Choline kinase alpha (CHKA, P35790)

## Metabolites
Adenosine diphosphate; Adenosine triphosphate; CDP-Ethanolamine; Carbon dioxide; Choline; Cytidine monophosphate; Cytidine triphosphate; DG(22:0/14:0/0:0); Ethanolamine; Hydrogen Ion; L-Serine; O-Phosphoethanolamine; PC(22:0/14:0); PE(22:0/14:0); PS(22:0/14:0); Pyrophosphate

## Reactions
1. PC(22:0/14:0) + L-Serine => PS(22:0/14:0) + Choline; catalysed by Phosphatidylserine synthase 1 (PTDSS1); EC 2.7.8.-
2. PS(22:0/14:0) => Carbon dioxide + PE(22:0/14:0); catalysed by Phosphatidylserine decarboxylase proenzyme (PISD)
3. Ethanolamine + Adenosine triphosphate => Adenosine diphosphate + Hydrogen Ion + O-Phosphoethanolamine; catalysed by Choline kinase alpha (CHKA); EC 2.7.1.82
4. Cytidine triphosphate + O-Phosphoethanolamine => CDP-Ethanolamine + Pyrophosphate; catalysed by Ethanolamine-phosphate cytidylyltransferase (PCYT2); EC 2.7.7.14
5. CDP-Ethanolamine + DG(22:0/14:0/0:0) => Cytidine monophosphate + PE(22:0/14:0); catalysed by Choline/ethanolaminephosphotransferase 1 (CEPT1)

## Linked pathways
Phosphatidylcholine Biosynthesis via PC(22:0/14:0)

## References
PMID 22791820, PMID 10893425, PMID 19915674, PMID 1618328, PMID 16554811, PMID 15489334, PMID 9083101, PMID 14702039